choline biosynthesis III in an organism or community that the file does not name
Subsystem of Andres (Talon-Jost/SynCom), a genome-scale metabolic model of an organism or community that the file does not name. It holds 4 reactions.

1. CDP-choline:1,2-diacyl-sn-glycerol cholinephosphotransferase (rxn05971_c0), EC 2.7.8.2, 2.7.8.16
   1,2-Diacyl-sn-glycerol + CDPcholine => H+ + CMP + Lecithin  (cytosol)

2. CDP-choline:1-alkyl-2-acetylglycerol cholinephosphotransferase (rxn06652_c0), EC 2.7.8.2, 2.7.8.16
   CDPcholine + 1-Alkyl-2-acetyl-sn-glycerol <=> H+ + CMP + 2-Acetyl-1-alkyl-sn-glycero-3-phosphocholine  (cytosol)

3. CMP-N-trimethyl-2-aminoethylphosphonate:1,2-diacylglycerol cholinephosphotransferase (rxn06812_c0), EC 2.7.8.2, 2.7.8.16
   1,2-Diacyl-sn-glycerol + CMP-2-trimethylaminoethylphosphonate <=> H+ + CMP + Diacylglyceryl-2-trimethylaminoethylphosphonate  (cytosol)

4. rxn07266 (rxn07266_c0), EC 2.7.8.2, 2.7.8.16
   CDPcholine + 1-Alkyl-2-acylglycerol <=> H+ + CMP + 1-Radyl-2-acyl-sn-glycero-3-phosphocholine  (cytosol)